SRR9221909.asm1 (Gibbons-Lab/2021_microbiome_course_data): Transport, Outer Membrane
Organism: an organism or community that the file does not name
33 reactions.
The model file names no subsystems; reactions are grouped by the subsystem or pathway that their identifiers have in BiGG, VMH, KEGG or MetaCyc, so a group may be only a fragment of its pathway.

1. 1,4-alpha-D-glucan transport via diffusion (extracellular to periplasm) irreversible, EC 2.4.1.161
   1,4-alpha-D-glucan [extracellular space] => 1,4-alpha-D-glucan [periplasm]

2. 2 5 diketo D gluconate transport via diffusion  extracellular to periplasm
   2,5-diketo-D-gluconate [extracellular space] <=> 2,5-diketo-D-gluconate [periplasm]

3. P-aminobenzoyl glutamate transport via diffusion (extracellular to periplasm)
   4-aminobenzoyl-glutamate [extracellular space] <=> 4-aminobenzoyl-glutamate [periplasm]

4. Ai2 transport, outer membrane
   (2R,4S)-2-methyl-2,3,3,4-tetrahydroxytetrahydrofuran [extracellular space] <=> (2R,4S)-2-methyl-2,3,3,4-tetrahydroxytetrahydrofuran [periplasm]

5. L Alaninylhistidine transport via diffusion  extracellular to periplasm
   L alaninylhistidine [extracellular space] <=> L alaninylhistidine [periplasm]

6. L Alaninylleucine transport via diffusion  extracellular to periplasm
   L alaninylleucine [extracellular space] <=> L alaninylleucine [periplasm]

7. L Alaninylthreonine transport via diffusion  extracellular to periplasm
   L alaninylthreonine [extracellular space] <=> L alaninylthreonine [periplasm]

8. L Alaninyltryptophan transport via diffusion  extracellular to periplasm
   L alaninyltryptophan [extracellular space] <=> L alaninyltryptophan [periplasm]

9. Benzoate transport via diffusion (extracellular to periplasm)
   Benzoate [extracellular space] <=> Benzoate [periplasm]

10. L Carnosine transport via diffusion  extracellular to periplasm
   L-Carnosine [extracellular space] <=> L-Carnosine [periplasm]

11. Co transport via diffusion (extracellular to periplasm)
   Carbon monoxide [extracellular space] <=> Carbon monoxide [periplasm]
   Genes: none (spontaneous)

12. Creatine transport via diffusion  extracellular to periplasm
   Creatine cytosol [extracellular space] <=> Creatine cytosol [periplasm]

13. FAD transport, outer membrane
   FAD [periplasm] <=> FAD [extracellular space]

14. Ferric-dicitrate transport via ton system (extracellular)
   Fe(III)dicitrate [extracellular space] + H+ [periplasm] => Fe(III)dicitrate [periplasm] + H+ [cytosol]

15. Fe-enterobactin transport via ton system (extracellular)
   Fe-enterobactin [extracellular space] + H+ [periplasm] => Fe-enterobactin [periplasm] + H+ [cytosol]

16. FMN transport, outer membrane
   FMN C17H19N4O9P [periplasm] <=> FMN C17H19N4O9P [extracellular space]

17. L Glycinylglutamine transport via diffusion  extracellular to periplasm
   L glycinylglutamine [extracellular space] <=> L glycinylglutamine [periplasm]

18. L Histidinylglycine transport via diffusion  extracellular to periplasm
   L glycinylglutamate [extracellular space] <=> L glycinylglutamate [periplasm]

19. L Glycinylglycine transport via diffusion  extracellular to periplasm
   Glycylglycine [extracellular space] <=> Glycylglycine [periplasm]

20. L Glycinylmethionine transport via diffusion  extracellular to periplasm
   L Glycinylmethionine [extracellular space] <=> L Glycinylmethionine [periplasm]

21. L GlyPhe transport via diffusion  extracellular to periplasm
   Glycylphenylalanine [extracellular space] <=> Glycylphenylalanine [periplasm]

22. L Glycinylserine transport via diffusion  extracellular to periplasm
   L glycinylserine [extracellular space] <=> L glycinylserine [periplasm]

23. Bicarbonate transport via diffusion (extracellular to periplasm)
   Bicarbonate [extracellular space] <=> Bicarbonate [periplasm]

24. L Histidinylglycine transport via diffusion  extracellular to periplasm
   L histidinylglycine [extracellular space] <=> L histidinylglycine [periplasm]

25. L Histidinylhistidine transport via diffusion  extracellular to periplasm
   L histidinylhistidine [extracellular space] <=> L histidinylhistidine [periplasm]

26. Indole 3 acetate transport  exterior
   Indole 3 acetate [periplasm] <=> Indole 3 acetate [extracellular space]

27. Leucylleucine transport via diffusion  extracellular to periplasm
   Leucylleucine [extracellular space] <=> Leucylleucine [periplasm]

28. MaltoseMaltotriose transport via diffusion (extracellular to periplasm) irreversible
   Maltose [extracellular space] => Maltose [periplasm]

29. Cytosine transport in via diffusion
   5-Methylcytosine [extracellular space] <=> 5-Methylcytosine [periplasm]

30. Nitrogen exchange, diffusion (extra-organism to periplasm)
   Nitrogen [extracellular space] <=> Nitrogen [periplasm]

31. Salmochelin S4 Fe III transport via ton system extracellular
   H+ [periplasm] + Salmochelin-S4-Fe-III [extracellular space] => H+ [cytosol] + Salmochelin-S4-Fe-III [periplasm]

32. Trinitrotoluene transport via diffusion  extracellular to periplasm  irreversible
   2 4 6 Trinitrotoluene [extracellular space] => 2 4 6 Trinitrotoluene [periplasm]

33. Uridine transport via diffusion (extracellular to periplasm)
   Uridine [extracellular space] <=> Uridine [periplasm]